Path2Models BMID000000142384: Benzoate degradation
Organism: Eubacterium rectale DSM 17629
4 reactions and 5 genes.
The model assigns no subsystems; reactions are grouped by the KEGG pathway of their KEGG reaction, so a group may be only a fragment of its pathway. Arrows are two-way because the pipeline did not curate directions.

1. Acetyl-CoA:acetyl-CoA C-acetyltransferase, EC 2.3.1.16, 2.3.1.9
   CoA + acetoacetyl-CoA(4-) <=> 2 acetyl-CoA(4-)  (intracellular)
   Genes: EUR_03510

2. 4-hydroxy-2-oxopentanoate pyruvate-lyase (acetaldehyde-forming), EC 4.1.3.39
   pyruvate + acetaldehyde <=> 4-hydroxy-2-oxopentanoate  (intracellular)
   Genes: EUR_08580 or EUR_22860

3. (S)-3-Hydroxybutanoyl-CoA:NADP+ oxidoreductase, EC 1.1.1.157, 1.1.1.35
   H(+) + acetoacetyl-CoA(4-) + NADPH <=> (S)-3-hydroxybutanoyl-CoA(4-) + NADP(+)  (intracellular)
   Genes: EUR_03520

4. (S)-3-Hydroxybutanoyl-CoA hydro-lyase, EC 4.2.1.-, 4.2.1.116, 4.2.1.17, 4.2.1.55
   H2O + crotonoyl-CoA(4-) <=> (S)-3-hydroxybutanoyl-CoA(4-)  (intracellular)
   Genes: EUR_20510

Genes: EUR_03510, EUR_08580, EUR_22860, EUR_03520, EUR_20510